KBase model GCF_000817955.1: Transport, Inner Membrane
Organism: Geobacter pickeringii
31 reactions and 30 genes.
The model file names no subsystems; reactions are grouped by the subsystem or pathway that their identifiers have in BiGG, VMH, KEGG or MetaCyc, so a group may be only a fragment of its pathway.

1. D-glucosamine transport via PEP:Pyr PTS
   Phosphoenolpyruvate [cytosol] + GLUM [extracellular space] <=> Pyruvate [cytosol] + D-Glucosamine phosphate [cytosol]
   Genes: GPICK_RS06200 and GPICK_RS05890

2. D-fructose transport via PEP:Pyr PTS
   Phosphoenolpyruvate [cytosol] + D-Fructose [extracellular space] <=> Pyruvate [cytosol] + D-fructose-1-phosphate [cytosol]
   Genes: GPICK_RS06200 and GPICK_RS05890

3. mannitol transport via PEP:Pyr PTS
   Phosphoenolpyruvate [cytosol] + D-Mannitol [extracellular space] <=> Pyruvate [cytosol] + D-mannitol-1-phosphate [cytosol]
   Genes: GPICK_RS06200 and GPICK_RS05890

4. maltose transport via PEP:Pyr PTS
   Phosphoenolpyruvate [cytosol] + Maltose [extracellular space] <=> Pyruvate [cytosol] + maltose-6-phosphate [cytosol]
   Genes: GPICK_RS06200 and GPICK_RS05890

5. sucrose transport via PEP:Pyr PTS
   Phosphoenolpyruvate [cytosol] + Sucrose [extracellular space] <=> Pyruvate [cytosol] + 6-Phosphosucrose [cytosol]
   Genes: GPICK_RS06200 and GPICK_RS05890

6. Galactitol transport via PEP:Pyr PTS
   Phosphoenolpyruvate [cytosol] + Dulcose [extracellular space] <=> Pyruvate [cytosol] + Galactitol 1-phosphate [cytosol]
   Genes: GPICK_RS06200 and GPICK_RS05890

7. N-Acetyl-D-glucosamine transport via PEP:Pyr PTS
   Phosphoenolpyruvate [cytosol] + N-Acetyl-D-glucosamine [extracellular space] <=> Pyruvate [cytosol] + N-Acetyl-D-glucosamine 6-phosphate [cytosol]
   Genes: GPICK_RS06200 and GPICK_RS05890

8. arbutin transport via PEP:Pyr PTS
   Phosphoenolpyruvate [cytosol] + Ursin [extracellular space] <=> Pyruvate [cytosol] + Arbutin-6P [cytosol]
   Genes: GPICK_RS06200 and GPICK_RS05890

9. D-sorbitol transport via PEP:Pyr PTS
   Phosphoenolpyruvate [cytosol] + Sorbitol [extracellular space] <=> Pyruvate [cytosol] + Sorbitol 6-phosphate [cytosol]
   Genes: GPICK_RS06200 and GPICK_RS05890

10. D-mannose transport via PEP:Pyr PTS
   Phosphoenolpyruvate [cytosol] + D-Mannose [extracellular space] <=> Pyruvate [cytosol] + D-mannose-6-phosphate [cytosol]
   Genes: GPICK_RS06200 and GPICK_RS05890 and GPICK_RS06190

11. D-glucose transport via PEP:Pyr PTS
   D-Glucose [extracellular space] + Phosphoenolpyruvate [cytosol] <=> Pyruvate [cytosol] + D-glucose-6-phosphate [cytosol]
   Genes: GPICK_RS06200 and GPICK_RS05890

12. trehalose transport via PEP:Pyr PTS
   Phosphoenolpyruvate [cytosol] + TRHL [extracellular space] <=> Pyruvate [cytosol] + Trehalose 6-phosphate [cytosol]
   Genes: GPICK_RS06200 and GPICK_RS05890

13. nonpolar-amino-acid-transporting ATPase, EC 3.6.3.22
   H2O [cytosol] + ATP [cytosol] + L-Leucine [extracellular space] => ADP [cytosol] + Phosphate [cytosol] + H+ [cytosol] + L-Leucine [cytosol]
   Genes: (GPICK_RS08205 and GPICK_RS10935 and GPICK_RS15815) or (GPICK_RS08225 and GPICK_RS11825 and GPICK_RS08230) or (GPICK_RS08215 and GPICK_RS15825) or (GPICK_RS10930 and GPICK_RS08210 and GPICK_RS15820) or (GPICK_RS10920 and GPICK_RS08220 and GPICK_RS15830) or GPICK_RS10915

14. nonpolar-amino-acid-transporting ATPase, EC 3.6.3.22
   H2O [cytosol] + ATP [cytosol] + L-Methionine [extracellular space] => ADP [cytosol] + Phosphate [cytosol] + L-Methionine [cytosol] + H+ [cytosol]
   Genes: GPICK_RS01500 and GPICK_RS01505

15. succinate transport via proton symport (2 H)
   Succinate [extracellular space] + 2 H+ [extracellular space] <=> Succinate [cytosol] + 2 H+ [cytosol]
   Genes: GPICK_RS11200

16. ethanesulfonate transport via ABC system
   H2O [cytosol] + ATP [cytosol] + ethanesulfonate [extracellular space] => ADP [cytosol] + Phosphate [cytosol] + H+ [cytosol] + ethanesulfonate [cytosol]
   Genes: GPICK_RS01185 and GPICK_RS01120

17. ATP phosphohydrolase (taurine-importing), EC 3.6.3.36, 3.A.1.17.-
   H2O [cytosol] + ATP [cytosol] + Taurine [extracellular space] => ADP [cytosol] + Phosphate [cytosol] + H+ [cytosol] + Taurine [cytosol]
   Genes: (GPICK_RS01185 and GPICK_RS01120) or GPICK_RS01005 or GPICK_RS01090 or GPICK_RS01030

18. spermidine transport via ABC system, EC 3.6.3.31
   H2O [cytosol] + ATP [cytosol] + Spermidine [extracellular space] => ADP [cytosol] + Phosphate [cytosol] + H+ [cytosol] + Spermidine [cytosol]
   Genes: GPICK_RS01125

19. D-methionine transport via ABC system, EC 7.4.2.j
   H2O [cytosol] + ATP [cytosol] + D-Methionine [extracellular space] => ADP [cytosol] + Phosphate [cytosol] + H+ [cytosol] + D-Methionine [cytosol]
   Genes: GPICK_RS01500 and GPICK_RS01505

20. putrescine transport via ABC system, EC 3.6.3.31
   H2O [cytosol] + ATP [cytosol] + Putrescine [extracellular space] => ADP [cytosol] + Phosphate [cytosol] + H+ [cytosol] + Putrescine [cytosol]
   Genes: GPICK_RS01125

21. Fumarate transport via proton symport (2 H)
   2 H+ [extracellular space] + Fumarate [extracellular space] <=> 2 H+ [cytosol] + Fumarate [cytosol]
   Genes: GPICK_RS11200

22. Isethionate transport via ABC system
   H2O [cytosol] + ATP [cytosol] + Isethionate [extracellular space] => ADP [cytosol] + Phosphate [cytosol] + H+ [cytosol] + Isethionate [cytosol]
   Genes: GPICK_RS01185 and GPICK_RS01120

23. butanesulfonate transport via ABC system
   H2O [cytosol] + ATP [cytosol] + butanesulfonate [extracellular space] => ADP [cytosol] + Phosphate [cytosol] + H+ [cytosol] + butanesulfonate [cytosol]
   Genes: GPICK_RS01185 and GPICK_RS01120

24. Malate transport via proton symport (2 H)
   2 H+ [extracellular space] + L-Malate [extracellular space] <=> 2 H+ [cytosol] + L-Malate [cytosol]
   Genes: GPICK_RS11200

25. manganese transport in via proton symport, EC 2.A.55.-.-
   Mn2+ [extracellular space] + H+ [extracellular space] => Mn2+ [cytosol] + H+ [cytosol]
   Genes: GPICK_RS14980

26. sulfoacetate transport via ABC system
   H2O [cytosol] + ATP [cytosol] + Sulfoacetate [extracellular space] => ADP [cytosol] + Phosphate [cytosol] + H+ [cytosol] + Sulfoacetate [cytosol]
   Genes: GPICK_RS01185 and GPICK_RS01120

27. nonpolar-amino-acid-transporting ATPase, EC 3.6.3.22
   H2O [cytosol] + ATP [cytosol] + L-Isoleucine [extracellular space] => ADP [cytosol] + Phosphate [cytosol] + H+ [cytosol] + L-Isoleucine [cytosol]
   Genes: (GPICK_RS10935 and GPICK_RS08205 and GPICK_RS15815) or (GPICK_RS08225 and GPICK_RS11825 and GPICK_RS08230) or (GPICK_RS08215 and GPICK_RS15825) or (GPICK_RS10930 and GPICK_RS08210 and GPICK_RS15820) or (GPICK_RS15830 and GPICK_RS10920 and GPICK_RS08220)

28. Aspartate transport via proton symport (2 H)
   L-Aspartate [extracellular space] + 2 H+ [extracellular space] <=> L-Aspartate [cytosol] + 2 H+ [cytosol]
   Genes: GPICK_RS11200

29. methanesulfonate transport via ABC system
   H2O [cytosol] + ATP [cytosol] + methanesulfonate [extracellular space] => ADP [cytosol] + Phosphate [cytosol] + H+ [cytosol] + methanesulfonate [cytosol]
   Genes: GPICK_RS01185 and GPICK_RS01120

30. ATP phosphohydrolase (polar-amino-acid-importing), EC 3.6.3.21, 7.4.2.1
   H2O [cytosol] + ATP [cytosol] + L-Glutamine [extracellular space] => ADP [cytosol] + Phosphate [cytosol] + L-Glutamine [cytosol] + H+ [cytosol]
   Genes: GPICK_RS00830 and GPICK_RS00820

31. nonpolar-amino-acid-transporting ATPase, EC 3.6.3.22
   H2O [cytosol] + ATP [cytosol] + L-Valine [extracellular space] => ADP [cytosol] + Phosphate [cytosol] + H+ [cytosol] + L-Valine [cytosol]
   Genes: (GPICK_RS10935 and GPICK_RS08205 and GPICK_RS15815) or (GPICK_RS08225 and GPICK_RS11825 and GPICK_RS08230) or (GPICK_RS08215 and GPICK_RS15825) or (GPICK_RS10930 and GPICK_RS08210 and GPICK_RS15820) or (GPICK_RS10920 and GPICK_RS08220 and GPICK_RS15830)